One subsystem of genome-scale metabolic model for Pseudomonas aeruginosa PAO1 (medeirosfilho1/Integration-paeruginosa), a genome-scale metabolic model of Pseudomonas aeruginosa PAO1: 15 reactions and 12 genes.

1. ATP:NAD+ 2'-phosphotransferase, EC 2.7.1.23
   ATP + NAD → NADP + ADP  (cytosol)
   Genes: PA3088
   Note: PROTEIN_ASSOCIATION: PA3088
PROTEIN_CLASS: 2.7.1.23
SOURCE: iMO1056|Opt208964
DGR: -14.03
DGR_ERROR: 0.24
KEGG: R00104
METACYC: NAD-KIN-RXN.c
BIGG: NADK|POS5_1|UTR1_1|YEL041W_1
IMO1056: NADK
KEGG_PATHWAY: Nicotinate and nicotinamide metabolism
METACYC_PATHWAY: Biosynthesis|Cofactor-Biosynthesis|NAD-Metabolism|NADPHOS-DEPHOS-PWY|PWY-5083
MODELSEED_PATHWAY: Scenario:NAD and NADP cofactor biosynthesis global/Nicotinamide and PRPP to NAD;Scenario:NAD and NADP cofactor biosynthesis global/Nicotinate and PRPP to NAD;Scenario:NAD and NADP cofactor biosynthesis global/Aspartate and PRPP to NAD;Scenari

2. N-Ribosylnicotinamide:orthophosphate ribosyltransferase, EC 2.4.2.1
   Phosphate + N-Ribosylnicotinamide ⇌ Nicotinamide + Ribose 1-phosphate  (cytosol)
   Genes: PA0312
   Note: PROTEIN_ASSOCIATION: PA0312
PROTEIN_CLASS: 2.4.2.1
SOURCE: Opt208964
DGR: -10.89
DGR_ERROR: 1.03
KEGG: R02294
METACYC: null
BIGG: PNP|RIOR
IMO1056: null
KEGG_PATHWAY: Nicotinate and nicotinamide metabolism
METACYC_PATHWAY: null
MODELSEED_PATHWAY: Scenario:NAD and NADP cofactor biosynthesis global/Nicotinamide and PRPP to NAD;Scenario:NAD and NADP cofactor biosynthesis global/Nicotinate and PRPP to NAD;Scenario:NAD and NADP cofactor biosynthesis global/Aspartate and PRPP to NAD;Scenario:NAD and NADP cofactor biosynthesis global/Ribosylnicotinamide to NAD;Scenario:NAD and NADP cofactor biosynthe

3. Nicotinamide amidohydrolase, EC 3.5.1.19, 3.5.1.4
   H2O + Nicotinamide → NH3 + Niacin  (cytosol)
   Genes: PA4918
   Note: PROTEIN_ASSOCIATION: PA4918
PROTEIN_CLASS: 3.5.1.19
SOURCE: Opt208964
DGR: -4.72
DGR_ERROR: 0.88
KEGG: R01268
METACYC: NICOTINAMID-RXN.c
BIGG: PNC1_1
IMO1056: null
KEGG_PATHWAY: Nicotinate and nicotinamide metabolism
METACYC_PATHWAY: AROMATIC-COMPOUNDS-DEGRADATION|Biosynthesis|Cofactor-Biosynthesis|Degradation|NAD-Metabolism|NAD-SYN|P345-PWY|PWY-3502|PWY-5381|PYRIDNUCSAL-PWY
MODELSEED_PATHWAY: Scenario:NAD and NADP cofactor biosynthesis global/Nicotinamide and PRPP to NAD;Scenario:NAD and NADP cofactor biosynthesis global/Nicotinate and PRPP to NAD;Scenario:NAD and NADP cofactor biosynthesis g

4. Nicotinate D-ribonucleotide:pyrophosphate phosphoribosyltransferase, EC 2.4.2.11
   PPi + Nicotinate ribonucleotide ⇌ H+ + PRPP + Niacin  (cytosol)
   Genes: (pncB2) or (pncB1)
   Note: PROTEIN_ASSOCIATION: PncB2 or PncB1
PROTEIN_CLASS: 6.3.4.21
SOURCE: Opt208964
DGR: 9.6
DGR_ERROR: 1.03
KEGG: R01724
METACYC: NICOTINATEPRIBOSYLTRANS-RXN.c
BIGG: NAPRT|NAPRTr|NCTPPRT|NPT1_1
IMO1056: NAPRT
KEGG_PATHWAY: Nicotinate and nicotinamide metabolism
METACYC_PATHWAY: Biosynthesis|Cofactor-Biosynthesis|NAD-Metabolism|NAD-SYN|PWY-3502|PWY-5381|PYRIDNUCSAL-PWY
MODELSEED_PATHWAY: Scenario:NAD and NADP cofactor biosynthesis global/Nicotinamide and PRPP to NAD;Scenario:NAD and NADP cofactor biosynthesis global/Nicotinate and PRPP to NAD;Scenario:NAD and NADP cofactor biosynthesis global/Ribosy

5. Nicotinate-nucleotide:pyrophosphate phosphoribosyltransferase, EC 2.4.2.19
   2 H+ + PRPP + Quinolinate → CO2 + PPi + Nicotinate ribonucleotide  (cytosol)
   Genes: nadC
   Note: PROTEIN_ASSOCIATION: NadC
PROTEIN_CLASS: 2.4.2.19
SOURCE: iMO1056|Opt208964
DGR: 10.92
DGR_ERROR: 1.27
KEGG: R03348
METACYC: QUINOPRIBOTRANS-RXN.c
BIGG: NNDPR|QPT1_1
IMO1056: NNDPR
KEGG_PATHWAY: Nicotinate and nicotinamide metabolism
METACYC_PATHWAY: ALKALOIDS-SYN|Biosynthesis|Cofactor-Biosynthesis|N-CONTAINING-SECONDARY-CMPD-SYN|NAD-Metabolism|NAD-SYN|NADSYN-PWY|PWY-3502|PWY-5316|PWY-5653|PWY0-781|PYRIDNUCSYN-PWY|PYRROLIDINE-ALKALOIDS|SECONDARY-METABOLITE-BIOSYNTHESIS
MODELSEED_PATHWAY: Scenario:NAD and NADP cofactor biosynthesis global/Aspartate and PRPP to NAD;Scenario:NAD and NADP cofactor

6. ATP:nicotinamide-nucleotide adenylyltransferase, EC 2.7.7.1, 2.7.7.18
   ATP + Nicotinate ribonucleotide ⇌ PPi + Deamido-NAD  (cytosol)
   Genes: nadD
   Note: PROTEIN_ASSOCIATION: NadD
PROTEIN_CLASS: 2.7.7.18
SOURCE: iMO1056|Opt208964
DGR: 1.07
DGR_ERROR: 0.75
KEGG: R03005
METACYC: NICONUCADENYLYLTRAN-RXN.c
BIGG: NNAT|NNATr|YLR328W_1
IMO1056: NNAT
KEGG_PATHWAY: Nicotinate and nicotinamide metabolism
METACYC_PATHWAY: Biosynthesis|Cofactor-Biosynthesis|NAD-Metabolism|NAD-SYN|NADSYN-PWY|PWY-3502|PWY-5381|PWY-5653|PWY0-781|PYRIDNUCSAL-PWY|PYRIDNUCSYN-PWY
MODELSEED_PATHWAY: Scenario:NAD and NADP cofactor biosynthesis global/Nicotinamide and PRPP to NAD;Scenario:NAD and NADP cofactor biosynthesis global/Nicotinate and PRPP to NAD;Scenario:NAD and NADP cof

7. Deamino-NAD+:ammonia ligase (AMP-forming), EC 6.3.1.5, 6.3.5.1
   ATP + NH3 + Deamido-NAD → NAD + PPi + AMP  (cytosol)
   Genes: nadE
   Note: PROTEIN_ASSOCIATION: NadE
PROTEIN_CLASS: 6.3.1.5
SOURCE: iMO1056|Opt208964
DGR: -22.58
DGR_ERROR: 0.91
KEGG: R00189
METACYC: NAD-SYNTH-NH3-RXN.c
BIGG: NADS1m|QNS1_1
IMO1056: NADS1
KEGG_PATHWAY: Nicotinate and nicotinamide metabolism
METACYC_PATHWAY: Biosynthesis|Cofactor-Biosynthesis|NAD-Metabolism|NAD-SYN|PWY0-781|PYRIDNUCSYN-PWY
MODELSEED_PATHWAY: Scenario:NAD and NADP cofactor biosynthesis global/Nicotinamide and PRPP to NAD;Scenario:NAD and NADP cofactor biosynthesis global/Nicotinate and PRPP to NAD;Scenario:NAD and NADP cofactor biosynthesis global/Aspartate and PRPP to NAD;Scenario:NAD 

8. Deamido-NAD+:L-glutamine amido-ligase (AMP-forming), EC 6.3.5.1
   H2O + ATP + L-Glutamine + Deamido-NAD → NAD + PPi + AMP + L-Glutamate  (cytosol)
   Genes: nadE
   Note: PROTEIN_ASSOCIATION: NadE
PROTEIN_CLASS: 6.3.5.1
SOURCE: iMO1056
DGR: -27.3
DGR_ERROR: 0.75
KEGG: R00257
METACYC: NAD-SYNTH-GLN-RXN.c
BIGG: NADS2|NADS2i
IMO1056: NADS2i
KEGG_PATHWAY: Nicotinate and nicotinamide metabolism
METACYC_PATHWAY: Biosynthesis|Cofactor-Biosynthesis|NAD-Metabolism|NAD-SYN|NADSYN-PWY|PWY-3502|PWY-5381|PWY-5653|PWY0-781|PYRIDNUCSAL-PWY|PYRIDNUCSYN-PWY
MODELSEED_PATHWAY: Scenario:NAD and NADP cofactor biosynthesis global/Nicotinamide and PRPP to NAD;Scenario:NAD and NADP cofactor biosynthesis global/Nicotinate and PRPP to NAD;Scenario:NAD and NADP cofactor biosynthesis glo

9. Nicotinate D-ribonucleoside:orthophosphate ribosyltransferase, EC 2.4.2.1
   Phosphate + Nicotinate D-ribonucleoside ⇌ Niacin + Ribose 1-phosphate  (cytosol)
   Genes: PA0312
   Note: PROTEIN_ASSOCIATION: PA0312
PROTEIN_CLASS: 2.4.2.1
SOURCE: Opt208964
DGR: -10.89
DGR_ERROR: 1.03
KEGG: R02295
METACYC: null
BIGG: null
IMO1056: null
KEGG_PATHWAY: Nicotinate and nicotinamide metabolism
METACYC_PATHWAY: null
MODELSEED_PATHWAY: null
REFERENCES: null

10. ATP:N-ribosylnicotinamide 5'-phosphotransferase, EC 2.7.1.22
   ATP + N-Ribosylnicotinamide → ADP + Nicotinamide ribonucleotide  (cytosol)
   Genes: PA1957
   Note: PROTEIN_ASSOCIATION: PA1957
PROTEIN_CLASS: 2.7.1.22
SOURCE: Opt208964
DGR: -14.03
DGR_ERROR: 0.24
KEGG: R02324
METACYC: RIBOSYLNICOTINAMIDE-KINASE-RXN.c
BIGG: RNMK
IMO1056: null
KEGG_PATHWAY: Nicotinate and nicotinamide metabolism
METACYC_PATHWAY: Biosynthesis|Cofactor-Biosynthesis|NAD-BIOSYNTHESIS-II|NAD-Metabolism|NAD-SYN|PWY3O-4106
MODELSEED_PATHWAY: Scenario:NAD and NADP cofactor biosynthesis global/Nicotinamide and PRPP to NAD;Scenario:NAD and NADP cofactor biosynthesis global/Nicotinate and PRPP to NAD;Scenario:NAD and NADP cofactor biosynthesis global/Aspartate and PRPP to NAD;Scenario:

11. ATP:nicotinamide-nucleotide adenylyltransferase, EC 2.7.7.1, 2.7.7.18
   ATP + Nicotinamide ribonucleotide ⇌ NAD + PPi  (cytosol)
   Genes: nadD
   Note: PROTEIN_ASSOCIATION: PA4006
PROTEIN_CLASS: 2.7.7.18
SOURCE: iMO1056|Opt208964
DGR: 1.07
DGR_ERROR: 0.75
KEGG: R00137
METACYC: 2.7.7.1-RXN.c
BIGG: NMNAT|NMNATr
IMO1056: NMNAT
KEGG_PATHWAY: Nicotinate and nicotinamide metabolism
METACYC_PATHWAY: Biosynthesis|Cofactor-Biosynthesis|NAD-BIOSYNTHESIS-II|NAD-BIOSYNTHESIS-III|NAD-Metabolism|NAD-SYN|PWY3O-4106
MODELSEED_PATHWAY: Scenario:NAD and NADP cofactor biosynthesis global/Nicotinamide and PRPP to NAD;Scenario:NAD and NADP cofactor biosynthesis global/Nicotinate and PRPP to NAD;Scenario:NAD and NADP cofactor biosynthesis global/Aspartate and PRPP

12. quinolinate synthase, EC 2.5.1.72
   2 H2O + Phosphate + H+ + Quinolinate → Glycerone-phosphate + Iminoaspartate  (cytosol)
   Genes: nadA
   Note: PROTEIN_ASSOCIATION: NadA
PROTEIN_CLASS: 2.5.1.72
SOURCE: iMO1056|Opt208964
DGR: -0.61
DGR_ERROR: 2.48
KEGG: R04292
METACYC: QUINOLINATE-SYNTHA-RXN.c
BIGG: QULNS|U100
IMO1056: QULNS
KEGG_PATHWAY: Nicotinate and nicotinamide metabolism
METACYC_PATHWAY: ALKALOIDS-SYN|Biosynthesis|Cofactor-Biosynthesis|N-CONTAINING-SECONDARY-CMPD-SYN|NAD-Metabolism|NAD-SYN|PWY-5316|PWY0-781|PYRIDNUCSYN-PWY|PYRROLIDINE-ALKALOIDS|SECONDARY-METABOLITE-BIOSYNTHESIS
MODELSEED_PATHWAY: Scenario:NAD and NADP cofactor biosynthesis global/Nicotinamide and PRPP to NAD;Scenario:NAD and NADP cofactor biosynthesis global/Nico

13. NAD kinase (dTTP), EC 2.7.1.23
   NAD + TTP → NADP + dTDP  (cytosol)
   Genes: PA3088
   Note: PROTEIN_ASSOCIATION: PA3088
PROTEIN_CLASS: 2.7.1.23
SOURCE: Opt208964
DGR: -4.5
DGR_ERROR: 0.23673
KEGG: null
METACYC: null
BIGG: null
IMO1056: null
KEGG_PATHWAY: null
METACYC_PATHWAY: null
MODELSEED_PATHWAY: null
REFERENCES: null

14. NAD+ glycohydrolase, EC 3.2.2.5, 3.2.2.6
   H2O + NAD → Nicotinamide + ADPribose  (cytosol)
   Genes: null
   Note: PROTEIN_ASSOCIATION: null
PROTEIN_CLASS: 3.2.2.5| 3.2.2.5 3.2.2.6|3.2.2.6
SOURCE: Curation
DGR: -3.67
DGR_ERROR: 1.02
KEGG: R00102
METACYC: NADNUCLEOSID-RXN.c
BIGG: NADN|U102
IMO1056: null
KEGG_PATHWAY: Nicotinate and nicotinamide metabolism
METACYC_PATHWAY: Biosynthesis|Cofactor-Biosynthesis|NAD-Metabolism|NAD-SYN|PWY-3502|PYRIDNUCSAL-PWY
MODELSEED_PATHWAY: null
REFERENCES: null

15. NAD transhydrogenase (cytoplasm), EC 1.6.1.1, 1.6.1.2, 1.6.1.3
   NAD + NADPH ⇌ NADH + NADP  (cytosol)
   Genes: sth
   Note: PROTEIN_ASSOCIATION: Sth
PROTEIN_CLASS: 1.6.1.1
SOURCE: iMO1056|Opt208964
DGR: 0
DGR_ERROR: 2
KEGG: R00112
METACYC: 1.6.1.2-RXN.c|PYRNUTRANSHYDROGEN-RXN.c
BIGG: NADTRHD|TEST_NADTRHD|THD1|THD5
IMO1056: THD5
KEGG_PATHWAY: Nicotinate and nicotinamide metabolism
METACYC_PATHWAY: Biosynthesis|Cofactor-Biosynthesis|NAD-Metabolism|PWY-5083
MODELSEED_PATHWAY: Scenario:Phosphate metabolism/Pyrophosphate to Orthophosphate
REFERENCES: null

Genes: PA3088, nadD, nadE, PA4918, pncB2, pncB1, PA0312, PA1957, nadC, nadA, null, sth

Subsystem: Nicotinate and nicotinamide metabolism